Organism: Rattus norvegicus
Category: Metabolic
Propagated by homology from PW020087

Reactions among these elements
1. Dihydroxyacetone phosphate + NADH => Glycerol 3-phosphate + NAD; catalyst: Glycerol-3-phosphate dehydrogenase [NAD(+)], cytoplasmic
2. Eicosanoyl-CoA + Glycerol 3-phosphate => Coenzyme A + LysoPA(20:0/0:0); catalyst: Glycerol-3-phosphate acyltransferase (Gpat2)
3. LysoPA(20:0/0:0) + Linoleoyl-CoA => Coenzyme A + PA(20:0/18:2(9Z,12Z)); catalyst: 1-Acyl-sn-glycerol-3-phosphate acyltransferase
4. PA(20:0/18:2(9Z,12Z)) + Water => DG(20:0/18:2(9Z,12Z)/0:0) + Phosphate; catalyst: Phosphatidate phosphatase
5. DG(20:0/18:2(9Z,12Z)/0:0) + Erucoyl-CoA => TG(20:0/18:2(9Z,12Z)/22:1(13Z)) + Coenzyme A; catalyst: Diacylglycerol O-acyltransferase

Proteins
Glycerol-3-phosphate dehydrogenase [NAD(+)], cytoplasmic (Gpd1, Q5I0F4)

Metabolites
Coenzyme A; DG(20:0/18:2(9Z,12Z)/0:0); Dihydroxyacetone phosphate; Eicosanoyl-CoA; Erucoyl-CoA; Glycerol 3-phosphate; Hydrogen Ion; Linoleoyl-CoA; LysoPA(20:0/0:0); NAD; NADH; PA(20:0/18:2(9Z,12Z)); Phosphate; TG(20:0/18:2(9Z,12Z)/22:1(13Z)); Water

Description
A triglyceride (TG, triacylglycerol, TAG, or triacylglyceride) is an ester derived from glycerol and three fatty acids. Triglycerides are the main constituents of body fat in humans and other animals, as well as vegetable fat. They are also present in the blood to enable the bidirectional transference of adipose fat and blood glucose from the liver, and are a major component of human skin oils. (Wikipedia) De novo biosynthesis of triglycerides is also known as the phosphatidic acid pathway, and it is mainly associated with the liver and adipose tissue. All membrane-localized enzymes are coloured dark green in the image. First, dihydroxyacetone phosphate (or glycerone phosphate) from glycolysis is used by the cytosolic enzyme glycerol-3-phosphate dehydrogenase [NAD(+)] to synthesize sn-glycerol 3-phosphate. Second, the mitochondrial outer membrane enzyme glycerol-3-phosphate acyltransferase esterifies an acyl-group to the sn-1 position of sn-glycerol 3-phosphate to form 1-acyl-sn-glycerol 3-phosphate (lysophosphatidic acid or LPA). The next three steps are localized to the endoplasmic reticulum membrane. The enzyme 1-acyl-sn-glycerol-3-phosphate acyltransferase converts LPA into phosphatidic acid (1,2-diacyl-sn-glycerol 3-phosphate) by esterifying an acyl-group to the sn-2 position of the glycerol backbone. Next, magnesium-dependent phosphatidate phosphatase catalyzes the conversion of phosphatidic acid into diacylglycerol. Last, the enzyme diacylglycerol O-acyltransferase synthesizes triacylglycerol from diacylglycerol and a fatty acyl-CoA.

Pathway: De Novo Triacylglycerol Biosynthesis TG(20:0/18:2(9Z,12Z)/22:1(13Z)) (PW170801)